MetaCyc:chorismate biosynthesis from 3-dehydroquinate in an organism or community that the file does not name
Subsystem of Model Exported from COBRA Toolbox (emilpaulitz/PCM), a genome-scale metabolic model of an organism or community that the file does not name. It holds 9 reactions and 4 genes.

1. 5-O-(1-Carboxyvinyl)-3-phosphoshikimate phosphate-lyase (chorismate-forming), EC 4.2.3.5
   5-Enolpyruvyl-shikimate-3-phosphate + 12.5904 prot_G00025 => Orthophosphate + Chorismate  (chloroplast)
   Genes: ATAre_1_1G44190

2. shikimate:NADP+ 3-oxidoreductase, EC 1.1.1.25, 1.1.1.282
   Nicotinamide adenine dinucleotide phosphate - reduced + H+, proton + 3-Dehydroshikimate + 0.046388 prot_G00890 => Nicotinamide adenine dinucleotide phosphate + Shikimate  (chloroplast)
   Genes: ATAre_1_3G15430

3. SA kinase, EC 2.7.1.71
   Adenosine 5-triphosphate + Shikimate + 0.448197 prot_standard => Adenosine 5-diphosphate + H+, proton + Shikimate 3-phosphate  (chloroplast)

4. phosphoenolpyruvate:3-phosphoshikimate 5-O-(1-carboxyvinyl)-transferase, EC 2.5.1.19
   Phosphoenolpyruvate + Shikimate 3-phosphate + 0.128825 prot_G00405 => Orthophosphate + 5-Enolpyruvyl-shikimate-3-phosphate  (chloroplast)
   Genes: ATAre_1_1G44200

5. phosphoenolpyruvate:3-phosphoshikimate 5-O-(1-carboxyvinyl)-transferase (reversible), EC 2.5.1.19
   Orthophosphate + 5-Enolpyruvyl-shikimate-3-phosphate + 0.128825 prot_G00405 => Phosphoenolpyruvate + Shikimate 3-phosphate  (chloroplast)
   Genes: ATAre_1_1G44200

6. phosphoenolpyruvate:3-phosphoshikimate 5-O-(1-carboxyvinyl)-transferase, EC 2.5.1.19
   Phosphoenolpyruvate + Shikimate 3-phosphate + 0.128772 prot_G00419 => Orthophosphate + 5-Enolpyruvyl-shikimate-3-phosphate  (chloroplast)
   Genes: ATAre_1_2G43460

7. phosphoenolpyruvate:3-phosphoshikimate 5-O-(1-carboxyvinyl)-transferase (reversible), EC 2.5.1.19
   Orthophosphate + 5-Enolpyruvyl-shikimate-3-phosphate + 0.128772 prot_G00419 => Phosphoenolpyruvate + Shikimate 3-phosphate  (chloroplast)
   Genes: ATAre_1_2G43460

8. 3-dehydroquinate hydro-lyase, EC 4.2.1.10
   3-Dehydroquinate + 0.0492312 prot_G00890 => H2O, water + 3-Dehydroshikimate  (chloroplast)
   Genes: ATAre_1_3G15430

9. 3-dehydroquinate hydro-lyase (reversible), EC 4.2.1.10
   H2O, water + 3-Dehydroshikimate + 0.0492312 prot_G00890 => 3-Dehydroquinate  (chloroplast)
   Genes: ATAre_1_3G15430

Genes: ATAre_1_1G44190, ATAre_1_3G15430, ATAre_1_1G44200, ATAre_1_2G43460